Reactions with no subsystem in Nitratidesulfovibrio vulgaris RCH1 (part 2 of 2)
Subsystem of Desulfovibrio_3 (cgj-tang/MAMBO_MCMC_run), a genome-scale metabolic model of Nitratidesulfovibrio vulgaris RCH1. It holds 328 reactions and 229 genes.

- Glycerol-3-phosphate + Chinone <-> Glycerone-phosphate + Quinol in the cytosol_0. sn-glycerol 3-phosphate:quinone oxidoreductase (EC 1.1.5.3), encoded by (fig|573059.4.peg.3066) or (fig|573059.4.peg.2611).
- Glycerol-3-phosphate + CDP-1,2-diisohexadecanoylglycerol <-> CMP + Diisohexadecanoylphosphatidylglycerophosphate in the cytosol_0. isohexadecanoyl-CDPdiacylglycerol:sn-glycerol-3-phosphate 3-phosphatidyltransferase (EC 2.7.8.5), encoded by fig|573059.4.peg.1559.
- H2O + Diisohexadecanoylphosphatidylglycerophosphate -> Phosphate + H+ + Diisohexadecanoylphosphatidylglycerol in the cytosol_0. isohexadecanoyl-Phosphatidylglycerophosphate phosphohydrolase (EC 3.1.3.27), encoded by fig|573059.4.peg.535.
- Glycerol-3-phosphate + Menaquinone 8 -> Glycerone-phosphate + Menaquinol 8 in the cytosol_0. glycerol-3-phosphate dehydrogenase (menaquinone-8) (EC 1.1.99.5), encoded by (fig|573059.4.peg.1464) and (fig|573059.4.peg.1465).
- Fumarate + Menaquinol 8 <-> Succinate + Menaquinone 8 in the cytosol_0. fumarate reductase (EC 1.3.99.1), encoded by (fig|573059.4.peg.3202) or (((fig|573059.4.peg.3203) or (fig|573059.4.peg.2612)) and (fig|573059.4.peg.3202)).
- Fumarate + 2-Demethylmenaquinol 8 <-> Succinate + 2-Demethylmenaquinone 8 in the cytosol_0. fumarate reductase (EC 1.3.99.1), encoded by (fig|573059.4.peg.3202) or ((fig|573059.4.peg.3202) and ((fig|573059.4.peg.3203) or (fig|573059.4.peg.2612))).
- NADH + H+ + 2-Demethylmenaquinone 8 -> NAD + 2-Demethylmenaquinol 8 in the cytosol_0. quinone reductase (EC 1.6.5.2, 1.6.5.3), encoded by (fig|573059.4.peg.1157) or (fig|573059.4.peg.1356).
- Glycolate + 2-Demethylmenaquinone 8 -> Glyoxalate + 2-Demethylmenaquinol 8 in the cytosol_0. Glycolate oxidase, encoded by unknown gene and (fig|573059.4.peg.819) and unknown gene.
- S-Adenosyl-L-methionine + 2-Demethylmenaquinone 8 -> S-Adenosyl-homocysteine + H+ + Menaquinone 8 in the cytosol_0. S-adenosylmethione:2-demethylmenaquinone methyltransferase, encoded by unknown gene.
- S-Adenosyl-L-methionine + Phospholipid olefinic fatty acid <-> S-Adenosyl-homocysteine + H+ + Phospholipid methylene fatty acid in the cytosol_0. S Adenosyl L methionine unsaturated phospholipid methyltransferase methenylating (EC 2.1.1.16), encoded by fig|573059.4.peg.3107.
- S-Adenosyl-homocysteine + H+ + Menaquinone 7 -> S-Adenosyl-L-methionine + 2dmmq7 in the cytosol_0. S-adenosylmethione:2-demthylmenaquinone methyltransferase (menaquinone 7), encoded by unknown gene.
- S-Adenosyl-L-methionine + S + Dethiobiotin -> L-Methionine + H+ + BIOT + 5'-Deoxyadenosine in the cytosol_0. Biotin synthase (EC 2.8.1.6), encoded by fig|573059.4.peg.2493.
- H2O + Biotin amide <-> NH3 + BIOT in the cytosol_0. Biotin-amide amidohydrolase (EC 3.5.1.12), encoded by fig|573059.4.peg.2512.
- S-Adenosyl-L-methionine + Tetrahydropteroyltri-L-glutamate -> S-Adenosyl-homocysteine + H+ + 5-Methyltetrahydropteroyltri-L-glutamate in the cytosol_0. Methyltransferase (EC 2.1.1.-), encoded by fig|573059.4.peg.14.
- NADH + CO2 + PPi + H+ + 2dmmq7 -> NAD + 1-4-Dihydroxy-2-naphthoate + all-trans-Heptaprenyl diphosphate in the cytosol_0. 1 4 dihydroxy 2 naphthoate octaprenyltransferase, encoded by unknown gene.
- Isopentenyldiphosphate + all-trans-Heptaprenyl diphosphate -> PPi + H+ + Farnesylfarnesylgeraniol in the cytosol_0. rxn12008 (EC 2.5.1.-), encoded by unknown gene.
- NADH + H+ + Menaquinone 8 -> NAD + Menaquinol 8 in the cytosol_0. NADH dehydrogenase (menaquinone-8 & 0 protons) (EC 1.6.5.3), encoded by (fig|573059.4.peg.1157) or (fig|573059.4.peg.1356).
- L-Lactate + Menaquinone 8 -> Pyruvate + Menaquinol 8 in the cytosol_0. L-Lactate dehydrogenase (menaquinone) (EC 1.1.2.3), encoded by fig|573059.4.peg.599.
- CO2 + Acetyl-CoA + H+ + Reducedferredoxin <-> CoA + Pyruvate + Oxidizedferredoxin in the cytosol_0. pyruvate ferredoxin oxidoreductase (EC 1.2.7.1), encoded by fig|573059.4.peg.2962.
- TPP + ALCTT <-> Pyruvate + 2-Hydroxyethyl-ThPP in the cytosol_0. 2-Acetolactate pyruvate-lyase (carboxylating) (EC 2.2.1.6), encoded by ((fig|573059.4.peg.357) or (fig|573059.4.peg.621) or (fig|573059.4.peg.1366)) and ((fig|573059.4.peg.1364) or (fig|573059.4.peg.356)).
- 2-Oxobutyrate + 2-Hydroxyethyl-ThPP <-> TPP + 2-Aceto-2-hydroxybutanoate in the cytosol_0. (S)-2-Aceto-2-hydroxybutanoate pyruvate-lyase (carboxylating) (EC 2.2.1.6), encoded by ((fig|573059.4.peg.1366) or (fig|573059.4.peg.357) or (fig|573059.4.peg.621)) and ((fig|573059.4.peg.356) or (fig|573059.4.peg.1364)).
- CO2 + H+ + Succinyl-CoA + Reducedferredoxin <-> CoA + 2-Oxoglutarate + Oxidizedferredoxin in the cytosol_0. 2-oxoglutarate synthase (rev) (EC 1.2.7.3), encoded by ((fig|573059.4.peg.1459) or (fig|573059.4.peg.3280) or (fig|573059.4.peg.1830)) or ((fig|573059.4.peg.3278) or (fig|573059.4.peg.1830) or (fig|573059.4.peg.1457)) or ((fig|573059.4.peg.3279) or (fig|573059.4.peg.1458) or (fig|573059.4.peg.1829)).
- Glycolate + Menaquinone 8 -> Glyoxalate + Menaquinol 8 in the cytosol_0. Glycolate oxidase, encoded by unknown gene and (fig|573059.4.peg.819) and unknown gene.
- Glycerol-3-phosphate + CDP-1,2-dioctadecanoylglycerol <-> CMP + Phosphatidylglycerophosphate dioctadecanoyl in the cytosol_0. Phosphatidylglycerol synthase (n-C18:0) (EC 2.7.8.5), encoded by fig|573059.4.peg.1559.
- H2O + Phosphatidylglycerophosphate dioctadecanoyl -> Phosphate + H+ + Phosphatidylglycerol dioctadecanoyl in the cytosol_0. phosphatidylglycerol phosphate phosphatase (n-C18:0) (EC 3.1.3.27), encoded by fig|573059.4.peg.535.
- Glycerol-3-phosphate + CDP-1,2-ditetradecanoylglycerol <-> CMP + Phosphatidylglycerophosphate ditetradecanoyl in the cytosol_0. Phosphatidylglycerol synthase (n-C14:0) (EC 2.7.8.5), encoded by fig|573059.4.peg.1559.
- H2O + Phosphatidylglycerophosphate ditetradecanoyl -> Phosphate + H+ + Phosphatidylglycerol ditetradecanoyl in the cytosol_0. phosphatidylglycerol phosphate phosphatase (n-C14:0) (EC 3.1.3.27), encoded by fig|573059.4.peg.535.
- Glycerol-3-phosphate + CDP-1,2-diisotetradecanoylglycerol <-> CMP + Diisotetradecanoylphosphatidylglycerophosphate in the cytosol_0. isotetradecanoyl-CDPdiacylglycerol:sn-glycerol-3-phosphate 3-phosphatidyltransferase (EC 2.7.8.5), encoded by fig|573059.4.peg.1559.
- H2O + Diisotetradecanoylphosphatidylglycerophosphate -> Phosphate + H+ + Diisotetradecanoylphosphatidylglycerol in the cytosol_0. isotetradecanoyl-Phosphatidylglycerophosphate phosphohydrolase (EC 3.1.3.27), encoded by fig|573059.4.peg.535.
- Glycerol-3-phosphate + CDP-1,2-didodecanoylglycerol <-> CMP + Phosphatidylglycerophosphate didodecanoyl in the cytosol_0. Phosphatidylglycerol synthase (n-C12:0) (EC 2.7.8.5), encoded by fig|573059.4.peg.1559.
- H2O + Phosphatidylglycerophosphate didodecanoyl -> Phosphate + H+ + Phosphatidylglycerol didodecanoyl in the cytosol_0. phosphatidylglycerol phosphate phosphatase (n-C14:0) (EC 3.1.3.27), encoded by fig|573059.4.peg.535.
- Glycerol-3-phosphate + CDP-1,2-dihexadec-9-enoylglycerol <-> CMP + Phosphatidylglycerophosphate dihexadec-9-enoyl in the cytosol_0. Phosphatidylglycerol synthase (n-C16:1) (EC 2.7.8.5), encoded by fig|573059.4.peg.1559.
- H2O + Phosphatidylglycerophosphate dihexadec-9-enoyl -> Phosphate + H+ + Phosphatidylglycerol dihexadec-9-enoyl in the cytosol_0. phosphatidylglycerol phosphate phosphatase (n-C16:1) (EC 3.1.3.27), encoded by fig|573059.4.peg.535.
- 2 H+ + Glycerol-3-phosphate + ocdca -> H2O + 2-octadecanoyl-sn-glycerol 3-phosphate in the cytosol_0. Lysophospholipase L2 (2-acylglycerophosphotidate, n-C18:0) (EC 3.1.1.5), encoded by unknown gene.
- H+ + ocdca + 2-octadecanoyl-sn-glycerol 3-phosphate -> H2O + 1,2-dioctadecanoyl-sn-glycerol 3-phosphate in the cytosol_0. Phospholipase A1 (phosphatidate, n-C18:0) (periplasm) (EC 3.1.1.32), encoded by unknown gene.
- CTP + 1,2-dioctadecanoyl-sn-glycerol 3-phosphate <-> PPi + H+ + CDP-1,2-dioctadecanoylglycerol in the cytosol_0. CDP-diacylglycerol synthetase (n-C18:0) (EC 2.7.7.41), encoded by fig|573059.4.peg.863.
- L-Serine + CDP-1,2-dioctadecanoylglycerol -> CMP + 2 H+ + phosphatidylserine dioctadecanoyl in the cytosol_0. Phosphatidylserine syntase (n-C18:0) (EC 2.7.8.8), encoded by fig|573059.4.peg.2915.
- 2 H+ + phosphatidylserine dioctadecanoyl <-> CO2 + phosphatidylethanolamine dioctadecanoyl in the cytosol_0. Phosphatidylserine decarboxylase (n-C18:0) (EC 4.1.1.65), encoded by fig|573059.4.peg.2914.
- ATP + 1,2-Diacyl-sn-glycerol dioctadecanoyl <-> ADP + 1,2-dioctadecanoyl-sn-glycerol 3-phosphate in the cytosol_0. diacylglycerol kinase (n-C18:0) (EC 2.7.1.107), encoded by fig|573059.4.peg.20.
- 1-(4-Hydroxyphenyl)-2-(methylamino)ethanol <-> Methanamine + 4-Hydroxyphenylacetaldehyde in the cytosol_0. 1-(4-Hydroxyphenyl)-2-(methylamino)ethanol hydro-lyase (EC 4.2.1.88), encoded by fig|573059.4.peg.668.
- H2O + N-Methylhexanamide <-> Methanamine + Hexanoate in the cytosol_0. N-Methylhexanamide amidohydrolase (EC 3.5.1.39), encoded by fig|573059.4.peg.1030.
- NADH + H+ + 2-C-methyl-D-erythritol2-4-cyclodiphosphate -> H2O + NAD + 1-Hydroxy-2-methyl-2-butenyl 4-diphosphate in the cytosol_0. 2C methyl D erythritol 2 4 cyclodiphosphate dehydratase, encoded by fig|573059.4.peg.1332.
- CMP-N-acetylneuraminate + GD1a <-> CMP + H+ + GT1b in the cytosol_0. rxn03185 (EC 2.4.99.8), encoded by fig|573059.4.peg.1337.
- NAD + (R)-Mandelate <-> NADH + H+ + Benzoylformate in the cytosol_0. rxn02687 (EC 1.1.1.379, 1.2.1.-), encoded by fig|573059.4.peg.2983.
- NADH + 2 H+ + Riboflavin <-> NAD + Reduced riboflavin in the cytosol_0. reduced riboflavin NAD oxidoreductase (EC 1.5.1.30, 1.5.1.41), encoded by fig|573059.4.peg.319.
- NAD + TTP <-> NADP + H+ + dTDP in the cytosol_0. NAD kinase (dTTP) (EC 2.7.1.23), encoded by fig|573059.4.peg.1519.
- H2O + gly-pro-L -> Glycine + L-Proline in the cytosol_0. methionyl aminopeptidase, encoded by (fig|573059.4.peg.1310) or (fig|573059.4.peg.410) or (fig|573059.4.peg.291) or (fig|573059.4.peg.2190) or (fig|573059.4.peg.2190).
- ATP + CoA + fa4 -> PPi + AMP + fa4coa in the cytosol_0. FACOAL150(anteiso) (EC 6.2.1.3), encoded by (fig|573059.4.peg.3055) or (fig|573059.4.peg.1935) or (fig|573059.4.peg.3000).
- L-Lactate + Ubiquinone-8 -> Pyruvate + Ubiquinol-8 in the cytosol_0. lactate oxidation (EC 1.1.2.3), encoded by fig|573059.4.peg.599.
- ATP + 1,2-Diisopentadecanoyl-sn-glycerol <-> ADP + 1,2-diisopentadecanoyl-sn-glycerol 3-phosphate in the cytosol_0. isopentadecanoyl-Diacylglycerol kinase (EC 2.7.1.107), encoded by fig|573059.4.peg.20.
- CTP + 1,2-diisopentadecanoyl-sn-glycerol 3-phosphate <-> PPi + H+ + CDP-1,2-diisopentadecanoylglycerol in the cytosol_0. isopentadecanoyl-phosphatidate cytidylyltransferase (EC 2.7.7.41), encoded by fig|573059.4.peg.863.
- L-Serine + CDP-1,2-diisopentadecanoylglycerol -> CMP + 2 H+ + Diisopentadecanoylphosphatidylserine in the cytosol_0. isopentadecanoyl-CDPdiacylglycerol-serine O-phosphatidyltransferase (EC 2.7.8.8), encoded by fig|573059.4.peg.2915.
- 2 H+ + Diisopentadecanoylphosphatidylserine <-> CO2 + Diisopentadecanoylphosphatidylethanolamine in the cytosol_0. isopentadecanoyl-phosphatidylserine decarboxylase (EC 4.1.1.65), encoded by fig|573059.4.peg.2914.
- H2O + H+ + Biuret <-> CO2 + NH3 + Urea in the cytosol_0. Biuret amidohydrolase (EC 3.5.1.84), encoded by fig|573059.4.peg.9.
- D-Ribose <-> D-Ribulose in the cytosol_0. D ribose aldose ketose isomerase (EC 5.3.1.20), encoded by (fig|573059.4.peg.474) or (fig|573059.4.peg.2428).
- ATP + 1,2-Diacyl-sn-glycerol dioctadec-11-enoyl <-> ADP + 1,2-dioctadec-11-enoyl-sn-glycerol 3-phosphate in the cytosol_0. diacylglycerol kinase (n-C18:1) (EC 2.7.1.107), encoded by fig|573059.4.peg.20.
- CTP + 1,2-dioctadec-11-enoyl-sn-glycerol 3-phosphate <-> PPi + H+ + CDP-1,2-dioctadec-11-enoylglycerol in the cytosol_0. CDP-diacylglycerol synthetase (n-C18:1) (EC 2.7.7.41), encoded by fig|573059.4.peg.863.
- L-Serine + CDP-1,2-dioctadec-11-enoylglycerol -> CMP + 2 H+ + phosphatidylserine dioctadec-11-enoyl in the cytosol_0. Phosphatidylserine syntase (n-C18:1) (EC 2.7.8.8), encoded by fig|573059.4.peg.2915.
- 2 H+ + phosphatidylserine dioctadec-11-enoyl <-> CO2 + phosphatidylethanolamine dioctadec-11-enoyl in the cytosol_0. Phosphatidylserine decarboxylase (n-C18:1) (EC 4.1.1.65), encoded by fig|573059.4.peg.2914.
- ATP + 1,2-Diacyl-sn-glycerol dihexadecanoyl <-> ADP + 1,2-dihexadecanoyl-sn-glycerol 3-phosphate in the cytosol_0. diacylglycerol kinase (n-C16:0) (EC 2.7.1.107), encoded by fig|573059.4.peg.20.
- CTP + 1,2-dihexadecanoyl-sn-glycerol 3-phosphate <-> PPi + H+ + CDP-1,2-dihexadecanoylglycerol in the cytosol_0. CDP-diacylglycerol synthetase (n-C16:0) (EC 2.7.7.41), encoded by fig|573059.4.peg.863.
- L-Serine + CDP-1,2-dihexadecanoylglycerol -> CMP + 2 H+ + phosphatidylserine dihexadecanoyl in the cytosol_0. Phosphatidylserine syntase (n-C16:0) (EC 2.7.8.8), encoded by fig|573059.4.peg.2915.
- 2 H+ + phosphatidylserine dihexadecanoyl <-> CO2 + phosphatidylethanolamine dihexadecanoyl in the cytosol_0. Phosphatidylserine decarboxylase (n-C16:0) (EC 4.1.1.65), encoded by fig|573059.4.peg.2914.
- NADH + H+ + 14-methyl-trans-pentadec-2-enoyl-ACP -> NAD + 14-methyl-pentadecanoyl-ACP in the cytosol_0. 14-methyl-trans-pentadec-2-enoyl-ACP:NAD+ oxidoreductase (A-specific) (EC 1.3.1.0), encoded by fig|573059.4.peg.791.
- H2O + AIR <-> 0.5 O2 + Phosphate + H+ + Glycolaldehyde + Toxopyrimidine in the cytosol_0. 4-amino-5-hydroxymethyl-2-methylpyrimidine synthetase, encoded by fig|573059.4.peg.1975.
- H2O + N-Acyl-L-amino acid <-> Carboxylic acid + H+ + L-Amino acid in the cytosol_0. N-Acyl-L-amino-acid amidohydrolase (EC 3.5.1.14), encoded by fig|573059.4.peg.1577.
- H2O + Amide <-> NH3 + Carboxylic acid in the cytosol_0. rxn07056 (EC 3.5.1.1, 3.5.1.12, 3.5.1.19), encoded by fig|573059.4.peg.2512.
- ATP + NH3 + Undecaprenyl-diphospho-N-acetylmuramoyl-(N-acetylglucosamine)-L-alanyl-D-glutamyl-L-lysyl-D-alanyl-D-alanine -> ADP + Phosphate + H+ + Undecaprenyl-diphospho-N-acetylmuramoyl-(N-acetylglucosamine)-L-alanyl-D-glutaminyl-L-lysyl-D-alanyl-D-alanine in the cytosol_0. Undecaprenyl-diphospho-N-acetylmuramoyl-(N-acetylglucosamine)- (EC 6.3.1.2), encoded by fig|573059.4.peg.36.
- NADH + H+ + 10-methyl-trans-undec-2-enoyl-ACP -> NAD + 10-methyl-undecanoyl-ACP in the cytosol_0. 10-methyl-trans-undec-2-enoyl-ACP:NAD+ oxidoreductase (A-specific) (EC 1.3.1.0), encoded by fig|573059.4.peg.791.
- NADH + H+ + 6-methyl-trans-hept-2-enoyl-ACP -> NAD + 6-methyl-heptanoyl-ACP in the cytosol_0. 6-methyl-trans-hept-2-enoyl-ACP:NAD+ oxidoreductase (A-specific) (EC 1.3.1.0), encoded by fig|573059.4.peg.791.
- H+ + dATP + GMP <-> GDP + dADP in the cytosol_0. guanylate kinase (GMP:dATP), encoded by fig|573059.4.peg.896.
- NAD + 5beta-Cholestane-3alpha,7alpha,26-triol <-> NADH + H+ + 3alpha,7alpha-Dihydroxy-5beta-cholestan-26-al in the cytosol_0. rxn03282 (EC 1.1.1.1), encoded by (fig|573059.4.peg.2334) or (fig|573059.4.peg.2815) or (fig|573059.4.peg.2344).
- -> RNA transcription in the cytosol_0. RNA transcription, encoded by (fig|573059.4.peg.1948) and (fig|573059.4.peg.1615) and unknown gene and (fig|573059.4.peg.517) and (fig|573059.4.peg.1071) and (fig|573059.4.peg.2864) and unknown genes and (fig|573059.4.peg.1087) and (fig|573059.4.peg.1315) and (fig|573059.4.peg.2863).
- O2 + 4 H+ + 4 Cytochrome c2+ <-> 2 H2O + 4 Cytochrome c3+ in the cytosol_0. Ferrocytochrome-c:oxygen oxidoreductase (EC 1.7.2.1, 1.9.3.1), encoded by (fig|573059.4.peg.1592) or (fig|573059.4.peg.1589) or (fig|573059.4.peg.1591) or (fig|573059.4.peg.1590).
- ATP + Protein tyrosine <-> ADP + Protein tyrosine phosphate in the cytosol_0. ATP:[protein]-L-tyrosine O-phosphotransferase (receptor-type) (EC 2.7.10.1, 2.7.10.2, 2.7.12.1), encoded by fig|573059.4.peg.2333.
- H2O + Ala-Leu -> L-Alanine + L-Leucine in the cytosol_0. aminopeptidase (EC 3.4.13.18), encoded by (fig|573059.4.peg.1310) or (fig|573059.4.peg.410) or (fig|573059.4.peg.291) or (fig|573059.4.peg.2190) or (fig|573059.4.peg.2190).
- NAD + Secondary alcohol <-> NADH + H+ + Ketone in the cytosol_0. Secondary_alcohol:NAD+ oxidoreductase (EC 1.1.1.1), encoded by (fig|573059.4.peg.2815) or (fig|573059.4.peg.2334) or (fig|573059.4.peg.2344).
- ATP + CoA + fa12 -> PPi + AMP + fa12coa in the cytosol_0. FACOAL170(anteiso) (EC 6.2.1.3), encoded by (fig|573059.4.peg.3000) or (fig|573059.4.peg.1935) or (fig|573059.4.peg.3055).
- -> Protein biosynthesis in the cytosol_0. Protein biosynthesis, encoded by unknown gene and (fig|573059.4.peg.954) and (fig|573059.4.peg.2007) and (fig|573059.4.peg.1281) and (fig|573059.4.peg.46) and (fig|573059.4.peg.1183) and (fig|573059.4.peg.1611) and (fig|573059.4.peg.1197) and (fig|573059.4.peg.1304) and (fig|573059.4.peg.1291) and (fig|573059.4.peg.1284) and (fig|573059.4.peg.869) and (fig|573059.4.peg.2486) and (fig|573059.4.peg.1234) and (fig|573059.4.peg.2467) and (fig|573059.4.peg.1928) and (fig|573059.4.peg.1314) and (fig|573059.4.peg.955) and (fig|573059.4.peg.2314) and (fig|573059.4.peg.2454) and (fig|573059.4.peg.804) and (fig|573059.4.peg.1300) and (fig|573059.4.peg.1299) and (fig|573059.4.peg.2861) and (fig|573059.4.peg.829) and (fig|573059.4.peg.1279) and (fig|573059.4.peg.181) and (fig|573059.4.peg.1312) and (fig|573059.4.peg.1509) and (fig|573059.4.peg.1293) and (fig|573059.4.peg.1286) and (fig|573059.4.peg.1285) and (fig|573059.4.peg.833) and (fig|573059.4.peg.11) and (fig|573059.4.peg.1294) and (fig|573059.4.peg.1292) and (fig|573059.4.peg.1818) and (fig|573059.4.peg.2858) and (fig|573059.4.peg.1302) and (fig|573059.4.peg.951) and (fig|573059.4.peg.1311) and (fig|573059.4.peg.1085) and (fig|573059.4.peg.1522) and (fig|573059.4.peg.1301) and (fig|573059.4.peg.925) and (fig|573059.4.peg.231) and (fig|573059.4.peg.1070) and (fig|573059.4.peg.1478) and (fig|573059.4.peg.2470) and (fig|573059.4.peg.511) and (fig|573059.4.peg.2472) and (fig|573059.4.peg.2859) and (fig|573059.4.peg.1287) and (fig|573059.4.peg.1290) and (fig|573059.4.peg.1200) and (fig|573059.4.peg.2844) and (fig|573059.4.peg.728) and (fig|573059.4.peg.1306) and (fig|573059.4.peg.1297) and (fig|573059.4.peg.2852) and (fig|573059.4.peg.1313) and (fig|573059.4.peg.2453) and (fig|573059.4.peg.1296) and (fig|573059.4.peg.1289) and (fig|573059.4.peg.1508) and (fig|573059.4.peg.956) and (fig|573059.4.peg.926) and (fig|573059.4.peg.10) and (fig|573059.4.peg.1317) and (fig|573059.4.peg.1507) and (fig|573059.4.peg.2468) and (fig|573059.4.peg.8) and (fig|573059.4.peg.1303) and (fig|573059.4.peg.1295) and (fig|573059.4.peg.803) and (fig|573059.4.peg.1308) and (fig|573059.4.peg.2469).
- ATP + Anthranilate <-> PPi + H+ + N-Adenylylanthranilate in the cytosol_0. ATP:anthranilate N-adenylyltransferase (EC 2.7.7.55), encoded by fig|573059.4.peg.1219.
- ATP + 1,2-Diisohexadecanoyl-sn-glycerol <-> ADP + 1,2-diisohexadecanoyl-sn-glycerol 3-phosphate in the cytosol_0. isohexadecanoyl-Diacylglycerol kinase (EC 2.7.1.107), encoded by fig|573059.4.peg.20.
- CTP + 1,2-diisohexadecanoyl-sn-glycerol 3-phosphate <-> PPi + H+ + CDP-1,2-diisohexadecanoylglycerol in the cytosol_0. isohexadecanoyl-phosphatidate cytidylyltransferase (EC 2.7.7.41), encoded by fig|573059.4.peg.863.
- L-Serine + CDP-1,2-diisohexadecanoylglycerol -> CMP + 2 H+ + Diisohexadecanoylphosphatidylserine in the cytosol_0. isohexadecanoyl-CDPdiacylglycerol-serine O-phosphatidyltransferase (EC 2.7.8.8), encoded by fig|573059.4.peg.2915.
- 2 H+ + Diisohexadecanoylphosphatidylserine <-> CO2 + Diisohexadecanoylphosphatidylethanolamine in the cytosol_0. isohexadecanoyl-phosphatidylserine decarboxylase (EC 4.1.1.65), encoded by fig|573059.4.peg.2914.
- H2O + H+ + Sepiapterin <-> NH3 + Xanthopterin-B2 in the cytosol_0. Sepiapterin aminohydrolase (EC 3.5.4.24), encoded by fig|573059.4.peg.1579.
- ATP + CoA + hexadecenoate -> PPi + AMP + Hexadecenoyl-CoA in the cytosol_0. fatty-acid--CoA ligase (hexadecenoate), peroxisomal, encoded by (fig|573059.4.peg.3000) or (fig|573059.4.peg.1935) or (fig|573059.4.peg.3055).
- UDP-glucosamine <-> UDP-galactosamine in the cytosol_0. UDPglucosamine 4-epimerase (EC 5.1.3.16), encoded by (fig|573059.4.peg.315) or (fig|573059.4.peg.2933) or (fig|573059.4.peg.1348).
- H2O + 1,3-Bisphospho-D-glycerate -> Phosphate + H+ + 3-Phosphoglycerate in the cytosol_0. 3-Phospho-D-glyceroyl phosphate phosphohydrolase (EC 3.6.1.7), encoded by fig|573059.4.peg.1179.
- dTDP-4-oxo-2,6-dideoxy-alpha-D-glucose <-> dTDP-4-oxo-2,6-dideoxy-L-glucose in the cytosol_0. dTDP 4 oxo 2 6 dideoxy D glucose 5 epimerase (EC 5.1.3.-), encoded by fig|573059.4.peg.3287.
- ALCTT <-> 2-Oxo-3-hydroxyisovalerate in the cytosol_0. 2-Acetolactate methylmutase (EC 5.4.99.3), encoded by fig|573059.4.peg.1367.
- ATP + Phycite <-> ADP + D-Erythritol 4-phosphate in the cytosol_0. ATP:erythritol 4-phosphotransferase (EC 2.7.1.27), encoded by fig|573059.4.peg.3069.
- UDP-glucose + Gibberellin <-> UDP + Gibberellin 2-O-beta-D-glucoside in the cytosol_0. UDPglucose:gibberellin 2-O-beta-D-glucosyltransferase (EC 2.4.1.176), encoded by fig|573059.4.peg.936.
- H2O + 5-Hydroxyisourate -> CO2 + H+ + (R)-Allantoin in the cytosol_0. rxn04132, encoded by unknown gene.
- ATP + Viomycin <-> ADP + H+ + O-Phosphoviomycin in the cytosol_0. ATP:viomycin O-phosphotransferase (EC 2.7.1.103), encoded by fig|573059.4.peg.20.
- ATP + 1,2-Dianteisopentadecanoyl-sn-glycerol <-> ADP + 1,2-dianteisopentadecanoyl-sn-glycerol 3-phosphate in the cytosol_0. anteisopentadecanoyl-Diacylglycerol kinase (EC 2.7.1.107), encoded by fig|573059.4.peg.20.
- CTP + 1,2-dianteisopentadecanoyl-sn-glycerol 3-phosphate <-> PPi + H+ + CDP-1,2-dianteisopentadecanoylglycerol in the cytosol_0. anteisopentadecanoyl-phosphatidate cytidylyltransferase (EC 2.7.7.41), encoded by fig|573059.4.peg.863.
- L-Serine + CDP-1,2-dianteisopentadecanoylglycerol -> CMP + 2 H+ + Dianteisopentadecanoylphosphatidylserine in the cytosol_0. anteisopentadecanoyl-CDPdiacylglycerol-serine O-phosphatidyltransferase (EC 2.7.8.8), encoded by fig|573059.4.peg.2915.
- 2 H+ + Dianteisopentadecanoylphosphatidylserine <-> CO2 + Dianteisopentadecanoylphosphatidylethanolamine in the cytosol_0. anteisopentadecanoyl-phosphatidylserine decarboxylase (EC 4.1.1.65), encoded by fig|573059.4.peg.2914.
- H2O + Se-Adenosylselenohomocysteine <-> Adenosine + Selenohomocysteine in the cytosol_0. Se-Adenosylselenohomocysteine hydrolase (EC 3.3.1.1), encoded by fig|573059.4.peg.3156.
- D-mannose-6-phosphate <-> D-fructose-6-phosphate in the cytosol_0. D mannose 6 phosphate aldose ketose isomerase (EC 5.3.1.8), encoded by fig|573059.4.peg.692.
- D-glucose-6-phosphate <-> D-fructose-6-phosphate in the cytosol_0. D glucose 6 phosphate aldose ketose isomerase (EC 5.3.1.9), encoded by fig|573059.4.peg.3160.
- H2O2 + Methanol <-> 2 H2O + Formaldehyde in the cytosol_0. methanol hydrogen peroxide oxidoreductase (EC 1.11.1.21, 1.11.1.6, 1.11.1.7), encoded by fig|573059.4.peg.3380.
- NAD + Formaldehyde + Mycothiol <-> NADH + H+ + S-Formylmycothiol in the cytosol_0. formaldehyde:NAD+ oxidoreductase (mycothiol-formylating) (EC 1.2.1.-, 1.2.1.66), encoded by fig|573059.4.peg.2983.
- 2-Dehydropantoate <-> Formaldehyde + 3-Methyl-2-oxobutanoate in the cytosol_0. 2 dehydropantoate formaldehyde lyase 3 methyl 2 oxobutanoate forming (EC 2.1.2.11, 4.1.2.12), encoded by fig|573059.4.peg.3144.
- ATP + Protein histidine <-> ADP + H+ + Protein N-pros-phosphohistidine in the cytosol_0. ATP:protein-L-histidine N(pi)-phosphotransferase (EC 2.7.13.1), encoded by fig|573059.4.peg.2968.
- ATP + CoA + fa1 -> PPi + AMP + fa1coa in the cytosol_0. FACOAL140(ISO) (EC 6.2.1.3), encoded by (fig|573059.4.peg.3055) or (fig|573059.4.peg.1935) or (fig|573059.4.peg.3000).
- CMP-N-acetylneuraminate + GM2 <-> CMP + H+ + GD2 in the cytosol_0. rxn06750 (EC 2.4.99.8), encoded by fig|573059.4.peg.1337.
- NADH + H+ + 4-methyl-trans-pent-2-enoyl-ACP -> NAD + 4-methyl-pentanoyl-ACP in the cytosol_0. 4-methyl-trans-pent-2-enoyl-ACP:NAD+ oxidoreductase (A-specific) (EC 1.3.1.0), encoded by fig|573059.4.peg.791.
- NADH + H+ + 12-methyl-trans-tridec-2-enoyl-ACP -> NAD + 12-methyl-tridecanoyl-ACP in the cytosol_0. 12-methyl-trans-tridec-2-enoyl-ACP:NAD+ oxidoreductase (A-specific) (EC 1.3.1.0), encoded by fig|573059.4.peg.791.
- Protein serine <-> [Protein]-D-serine in the cytosol_0. [Protein]-L-serine epimerase (EC 5.1.1.16), encoded by fig|573059.4.peg.767.
- ATP + CoA + fa11 -> PPi + AMP + fa11coa in the cytosol_0. FACOAL170(ISO) (EC 6.2.1.3), encoded by (fig|573059.4.peg.1935) or (fig|573059.4.peg.3000) or (fig|573059.4.peg.3055).
- ATP + DPG <-> ADP + Phosphate + H+ + cDPG in the cytosol_0. cyclic 2,3-diphosphoglycerate synthase (EC 4.6.1.-), encoded by fig|573059.4.peg.1933.
- H+ + ABEE <-> CO2 + Aniline in the cytosol_0. 4-Aminobenzoate carboxy-lyase (EC 4.1.1.24), encoded by fig|573059.4.peg.862.
- H+ + Anthranilate <-> CO2 + Aniline in the cytosol_0. 2-Aminobenzoate carboxy-lyase (EC 4.1.1.24), encoded by fig|573059.4.peg.862.
- CMP-N-acetylneuraminate + alpha-N-Acetylneuraminyl-2,3-beta-D-galactosyl-R <-> CMP + H+ + alpha-N-Acetylneuraminyl-2,8-alpha-N-acetylneuraminyl-2,3-beta-D- galactosyl-R in the cytosol_0. CMP N acetylneuraminate alpha N acetylneuraminyl 2 3 beta D galactoside alpha 2 8 N acetylneuraminyltransferase (EC 2.4.99.8), encoded by fig|573059.4.peg.1337.
- H2O + S-Methyl-3-phospho-1-thio-D-glycerate <-> Phosphate + H+ + S-Methyl-1-thio-D-glycerate in the cytosol_0. S-Methyl-3-phospho-1-thio-D-glycerate phosphohydrolase (EC 3.1.3.14), encoded by fig|573059.4.peg.170.
- 3-Lysolecithin <-> 2-Lysolecithin in the cytosol_0. Lysolecithin 2,3-acylmutase (EC 5.4.1.1), encoded by fig|573059.4.peg.1267.
- ATP + CoA + fa3 -> PPi + AMP + fa3coa in the cytosol_0. FACOAL150(ISO) (EC 6.2.1.3), encoded by (fig|573059.4.peg.3055) or (fig|573059.4.peg.3000) or (fig|573059.4.peg.1935).
- ADP + beta-L-Aldose 1-phosphate <-> Phosphate + H+ + ADP-aldose in the cytosol_0. ADP:alpha-D-aldose-1-phosphate adenylyltransferase (EC 2.7.7.36), encoded by fig|573059.4.peg.1278.
- NAD + Dihydrolipoamide <-> NADH + H+ + Lipoamide in the cytosol_0. Dihydrolipoamide:NAD+ oxidoreductase (EC 1.8.1.4), encoded by fig|573059.4.peg.1964.
- UDP-galactose + D-Galactosyl-1,4-beta-D-glucosyl-R <-> UDP + D-Galactosyl-1,3-beta-D-galactosyl-1,4-beta-D-glucosyl-R in the cytosol_0. UDPgalactose D galactosyl 1 4 beta D glucosyl R beta 1 3 galactosyltransferase (EC 2.4.1.179), encoded by fig|573059.4.peg.1349.
- Pseudotropine + Acyl-CoA <-> CoA + H+ + O-Acylpseudotropine in the cytosol_0. acyl-CoA:pseudotropine O-acyltransferase (EC 2.3.1.186), encoded by fig|573059.4.peg.622.
- ATP + 1,2-Diacyl-sn-glycerol didodecanoyl <-> ADP + 1,2-didodecanoyl-sn-glycerol 3-phosphate in the cytosol_0. diacylglycerol kinase (n-C12:0) (EC 2.7.1.107), encoded by fig|573059.4.peg.20.
- CTP + 1,2-didodecanoyl-sn-glycerol 3-phosphate <-> PPi + H+ + CDP-1,2-didodecanoylglycerol in the cytosol_0. CDP-diacylglycerol synthetase (n-C12:0) (EC 2.7.7.41), encoded by fig|573059.4.peg.863.
- L-Serine + CDP-1,2-didodecanoylglycerol -> CMP + 2 H+ + phosphatidylserine didodecanoyl in the cytosol_0. Phosphatidylserine syntase (n-C12:0) (EC 2.7.8.8), encoded by fig|573059.4.peg.2915.
- 2 H+ + phosphatidylserine didodecanoyl <-> CO2 + phosphatidylethanolamine didodecanoyl in the cytosol_0. Phosphatidylserine decarboxylase (n-C12:0) (EC 4.1.1.65), encoded by fig|573059.4.peg.2914.
- NADH + H+ + 8-methyl-trans-non-2-enoyl-ACP -> NAD + 8-methyl-nonanoyl-ACP in the cytosol_0. 8-methyl-trans-non-2-enoyl-ACP:NAD+ oxidoreductase (A-specific) (EC 1.3.1.0), encoded by fig|573059.4.peg.791.
- ATP + NH3 + Undecaprenyl-diphospho-N-acetylmuramoyl--N-acetylglucosamine-L-ala-D-glu-meso-2-6-diaminopimeloyl-D-ala-D-ala -> ADP + Phosphate + H+ + Undecaprenyl-diphospho-N-acetylmuramoyl-(N-acetylglucosamine)-L-alanyl-D-glutaminyl-meso-2,6-diaminopimeloyl-D-alanyl-D-alanine in the cytosol_0. Undecaprenyl-diphospho-N-acetylmuramoyl-(N-acetylglucosamine)- (EC 6.3.1.2), encoded by fig|573059.4.peg.36.
- AMP + Triphosphate <-> ADP + PPi in the cytosol_0. adenylate kinase (Inorganic triphosphate), encoded by fig|573059.4.peg.1472.
- H2O + 5-Hydroxyisourate -> CO2 + H+ + Allantoin in the cytosol_0. rxn04133, encoded by unknown gene.
- H2O + 2-Aminobut-2-enoate <-> NH3 + 2-Oxobutyrate in the cytosol_0. 2-Aminobut-2-enoate aminohydrolase (spontaneous) (EC 4.4.1.1, 4.4.1.11, 4.4.1.2), encoded by fig|573059.4.peg.2589.
- NADP + Protein dithiol <-> NADPH + H+ + Protein disulfide in the cytosol_0. protein dithiol NADP oxidoreductase (EC 1.8.1.8), encoded by fig|573059.4.peg.997.
- H2O + Cystathionine -> NH3 + Pyruvate + Homocysteine in the cytosol_0. Cystathionine L-homocysteine-lyase (deaminating) (EC 4.4.1.8), encoded by fig|573059.4.peg.212.
- NADH + H+ + trans-Octodec-2-enoyl-ACP -> NAD + Octodecanoyl-ACP in the cytosol_0. trans-Octodec-2-enoyl-ACP:NAD+ oxidoreductase (A-specific) (EC 1.3.1.0), encoded by fig|573059.4.peg.791.
- NADH + FAD + 2 H+ <-> NAD + FADH2 in the cytosol_0. FADH2 NAD oxidoreductase (EC 1.5.1.37), encoded by fig|573059.4.peg.415.
- O-Acetyl-L-serine + 3,4-Dihydroxypyridine <-> Acetate + 2 H+ + 3-(3,4-Dihydroxypyridin-1-yl)-L-alanine in the cytosol_0. O3-Acetyl-L-serine acetate-lyase (adding 3,4-dihydroxypyridin-1-yl) (EC 2.5.1.52), encoded by (fig|573059.4.peg.2945) or (fig|573059.4.peg.343).
- ATP + 1,2-Diisotetradecanoyl-sn-glycerol <-> ADP + 1,2-diisotetradecanoyl-sn-glycerol 3-phosphate in the cytosol_0. isotetradecanoyl-Diacylglycerol kinase (EC 2.7.1.107), encoded by fig|573059.4.peg.20.
- CTP + 1,2-diisotetradecanoyl-sn-glycerol 3-phosphate <-> PPi + H+ + CDP-1,2-diisotetradecanoylglycerol in the cytosol_0. isotetradecanoyl-phosphatidate cytidylyltransferase (EC 2.7.7.41), encoded by fig|573059.4.peg.863.
- L-Serine + CDP-1,2-diisotetradecanoylglycerol -> CMP + 2 H+ + Diisotetradecanoylphosphatidylserine in the cytosol_0. isotetradecanoyl-CDPdiacylglycerol-serine O-phosphatidyltransferase (EC 2.7.8.8), encoded by fig|573059.4.peg.2915.
- 2 H+ + Diisotetradecanoylphosphatidylserine <-> CO2 + Diisotetradecanoylphosphatidylethanolamine in the cytosol_0. isotetradecanoyl-phosphatidylserine decarboxylase (EC 4.1.1.65), encoded by fig|573059.4.peg.2914.
- CMP-N-acetylneuraminate + GM1 <-> CMP + H+ + GD1b in the cytosol_0. rxn06759 (EC 2.4.99.8), encoded by fig|573059.4.peg.1337.
- S-Alkyl-L-cysteine S-oxide <-> Dehydroalanine + Alkyl sulfenate in the cytosol_0. S-Alkyl-L-cysteine S-oxide alkyl-sulfenate-lyase (EC 4.4.1.4), encoded by fig|573059.4.peg.212.
- ATP + CoA + octadecenoate -> PPi + AMP + Octadecenoyl-CoA in the cytosol_0. fatty-acid--CoA ligase (octadecenoate), encoded by (fig|573059.4.peg.3055) or (fig|573059.4.peg.3000) or (fig|573059.4.peg.1935).
- ATP + 1,2-Diacyl-sn-glycerol ditetradecanoyl <-> ADP + 1,2-ditetradecanoyl-sn-glycerol 3-phosphate in the cytosol_0. diacylglycerol kinase (n-C14:0) (EC 2.7.1.107), encoded by fig|573059.4.peg.20.
- CTP + 1,2-ditetradecanoyl-sn-glycerol 3-phosphate <-> PPi + H+ + CDP-1,2-ditetradecanoylglycerol in the cytosol_0. CDP-diacylglycerol synthetase (n-C14:0) (EC 2.7.7.41), encoded by fig|573059.4.peg.863.
- L-Serine + CDP-1,2-ditetradecanoylglycerol -> CMP + 2 H+ + phosphatidylserine ditetradecanoyl in the cytosol_0. Phosphatidylserine syntase (n-C14:0) (EC 2.7.8.8), encoded by fig|573059.4.peg.2915.
- 2 H+ + phosphatidylserine ditetradecanoyl <-> CO2 + phosphatidylethanolamine ditetradecanoyl in the cytosol_0. Phosphatidylserine decarboxylase (n-C14:0) (EC 4.1.1.65), encoded by fig|573059.4.peg.2914.
- Maltose + Maltohexaose <-> D-Glucose + Maltoheptaose in the cytosol_0. Amylomaltase (maltohexaose) (EC 2.4.1.25), encoded by fig|573059.4.peg.3082.
- D-Glucose <-> D-Fructose in the cytosol_0. D glucose aldose ketose isomerase (EC 5.3.1.5), encoded by fig|573059.4.peg.3160.
- NAD + 4-(Phosphonooxy)-threonine <-> NADH + CO2 + 3-Amino-2-oxopropyl phosphate in the cytosol_0. 4-(phosphonooxy)threonine:NAD oxidoreductase (EC 1.1.1.262), encoded by fig|573059.4.peg.2189.
- ATP + 1,2-Diacyl-sn-glycerol dihexadec-9-enoyl <-> ADP + 1,2-dihexadec-9-enoyl-sn-glycerol 3-phosphate in the cytosol_0. diacylglycerol kinase (n-C16:1) (EC 2.7.1.107), encoded by fig|573059.4.peg.20.
- CTP + 1,2-dihexadec-9-enoyl-sn-glycerol 3-phosphate <-> PPi + H+ + CDP-1,2-dihexadec-9-enoylglycerol in the cytosol_0. CDP-diacylglycerol synthetase (n-C16:1) (EC 2.7.7.41), encoded by fig|573059.4.peg.863.
- L-Serine + CDP-1,2-dihexadec-9-enoylglycerol -> CMP + 2 H+ + phosphatidylserine dihexadec-9-enoyl in the cytosol_0. Phosphatidylserine syntase (n-C16:1) (EC 2.7.8.8), encoded by fig|573059.4.peg.2915.
- 2 H+ + phosphatidylserine dihexadec-9-enoyl <-> CO2 + phosphatidylethanolamine dihexadec-9enoyl in the cytosol_0. Phosphatidylserine decarboxylase (n-C16:1) (EC 4.1.1.65), encoded by fig|573059.4.peg.2914.
- O2 + 2-Octaprenyl-6-methoxyphenol -> H2O + 2-Octaprenyl-6-methoxy-1,4-benzoquinone in the cytosol_0. 2-octaprenyl-6-methoxyphenol hydroxylase, encoded by unknown gene.
- Adenosine 3-5-bisphosphate + 2 H+ + Phosphopantetheine -> H2O + CoA in the cytosol_0. acyl carrier protein synthase, mitochondrial, encoded by unknown gene.
- ATP + heptosyl-heptosyl-kdo2-lipidA -> ADP + 4 H+ + phospho-heptosyl-heptosyl-kdo2-lipidA in the cytosol_0. LPS heptose kinase I (LPS core synthesis), encoded by unknown gene.
- ADP-L-glycero-D-manno-heptose + phospho-heptosyl-heptosyl-kdo2-lipidA <-> ADP + heptosyl-phospho-heptosyl-heptosyl-kdo2-lipidA in the cytosol_0. heptosyltransferase III (LPS core synthesis), encoded by fig|573059.4.peg.996.
- ATP + heptosyl-phospho-heptosyl-heptosyl-kdo2-lipidA -> ADP + H+ + phospho-heptosyl-phospho-heptosyl-heptosyl-kdo2-lipidA in the cytosol_0. LPS heptose kinase II (LPS core synthesis), encoded by unknown gene.
- CMP-KDO + phospho-heptosyl-phospho-heptosyl-heptosyl-kdo2-lipidA -> CMP + H+ + kdo-phospho-heptosyl-phospho-heptosyl-heptosyl-kdo2-lipidA in the cytosol_0. 3-deoxy-D-manno-octulosonic acid transferase III (LPS core biosynthesis), encoded by unknown gene.
- 4 H+ + dTDP-rhamnose + kdo-phospho-heptosyl-phospho-heptosyl-heptosyl-kdo2-lipidA -> dTDP + inner core oligosaccharide lipid A in the cytosol_0. rhamnosyltransferase I (LPS core biosynthesis), encoded by unknown gene.
- UDP-glucose + inner core oligosaccharide lipid A -> UDP + 4 H+ + glucosyl-inner core oligosaccharide lipid A in the cytosol_0. glucosyltransferase I (LPS core synthesis), encoded by unknown gene.
- UDP-glucose + glucosyl-inner core oligosaccharide lipid A -> UDP + galactosyl-glucosyl-inner core oligosaccharide lipid A in the cytosol_0. galactosyltransferase I (LPS core synthesis), encoded by unknown gene.
- UDP-glucose + galactosyl-glucosyl-inner core oligosaccharide lipid A -> UDP + glucosyl-galactosyl-glucosyl-inner core oligosaccharide lipid A in the cytosol_0. glucosyltransferase II (LPS core synthesis), encoded by unknown gene.
- UDP-glucose + glucosyl-galactosyl-glucosyl-inner core oligosaccharide lipid A -> UDP + glucosyl-glucosyl-galactosyl-glucosyl-inner core oligosaccharide lipid A in the cytosol_0. glucosyltransferase III (LPS core synthesis), encoded by unknown gene.
- ADP-L-glycero-D-manno-heptose + glucosyl-glucosyl-galactosyl-glucosyl-inner core oligosaccharide lipid A -> ADP + core oligosaccharide lipid A in the cytosol_0. heptosyltransferase IV (LPS core synthesis), encoded by unknown gene.
- O2 + 2 2-Octaprenylphenol -> 2 2-Octaprenyl-6-hydroxyphenol in the cytosol_0. 2-octaprenylphenol hydroxylase, encoded by unknown gene.
- Isopentenyldiphosphate + all-trans-Hexaprenyl diphosphate -> PPi + H+ + all-trans-Heptaprenyl diphosphate in the cytosol_0. trans-hexaprenyltranstransferase (EC 2.5.1.-, 2.5.1.30), encoded by unknown gene.
- H2S2O3 + O-Acetyl-L-serine + trdrd -> Acetate + H+ + Sulfite + L-Cysteine + trdox in the cytosol_0. O3 acetyl L serine thiosulfate 2 amino 2 carboxyethyltransferase reducing L cysteine forming (EC 2.5.1.47, 2.5.1.49), encoded by fig|573059.4.peg.659.
- H2O + trdox + Peptide-L-methionine <-> trdrd + Peptide-L-methionine (R)-S-oxide in the cytosol_0. peptide-methionine:thioredoxin-disulfide S-oxidoreductase (EC 1.8.4.12), encoded by fig|573059.4.peg.575.
- H2O2 + trdrd -> 2 H2O + trdox in the cytosol_0. hydrogen peroxide reductase (thioredoxin) (EC 1.11.1.-), encoded by fig|573059.4.peg.1566.
- ADP + Glucose-1-phosphate <-> Phosphate + ADPglucose in the cytosol_0. ADP:alpha-D-aldose-1-phosphate adenylyltransferase (EC 2.7.7.36), encoded by fig|573059.4.peg.1278.
- ADPglucose + glycogen(n-1) <-> ADP + Glycogen in the cytosol_0. glycogen synthase (ADPGlc) (EC 2.4.1.21), encoded by fig|573059.4.peg.2192.
- Phosphate + Glycogen <-> Glucose-1-phosphate + glycogen(n-1) in the cytosol_0. 1 4 alpha glucan branching enzyme, encoded by fig|573059.4.peg.2288.
- ATP + H2CO3 + Holo-[carboxylase] <-> ADP + Phosphate + H+ + Carboxybiotin-carboxyl-carrier protein in the cytosol_0. biotin-carboxyl-carrier-protein:carbon-dioxide ligase (ADP-forming) (EC 6.3.4.14), encoded by unknown gene and (fig|573059.4.peg.2173) and (fig|573059.4.peg.2492) and unknown gene.
- Acetyl-CoA + Carboxybiotin-carboxyl-carrier protein -> Malonyl-CoA + Holo-[carboxylase] in the cytosol_0. Acetyl-CoA:carbon-dioxide ligase (ADP-forming) (EC 6.4.1.2), encoded by (fig|573059.4.peg.2172) and (fig|573059.4.peg.2172).